Glutamate metabolism in Acinetobacter baumannii AB 908 12
Subsystem of AGORA2 Acinetobacter baumannii AB 908 12, a genome-scale metabolic model of Acinetobacter baumannii AB 908 12, version 2.01. It holds 10 reactions and 13 genes.

1. glutamate racemase, EC 5.1.1.3
   D-Glutamate ⇌ L-glutamate  (cytosol)
   Genes: 1221266.3.212.peg or 1221266.3.975.peg
   MetaNetX MNXR31606

2. L-Alanine Transaminase, EC 2.6.1.2
   2-Oxoglutarate + L-alanine ⇌ L-glutamate + Pyruvate  (cytosol)
   Genes: 1221266.3.2806.peg or 1221266.3.2918.peg
   Rhea 19456; KEGG R00258; MetaNetX MNXR95698

3. Glutamine Synthetase, EC 6.3.1.2
   ATP + L-glutamate + Ammonium → ADP + L-glutamine + H+ + phosphate  (cytosol)
   Genes: 1221266.3.132_18.peg
   Rhea 16172; KEGG R00253; MetaNetX MNXR100024

4. glutaminase, EC 1.4.1.13, 1.4.7.1, 3.5.1.2, 3.5.1.38, 4.3.3.6, 6.3.4.2, 6.3.5.2, 6.3.5.4, 6.3.5.5
   L-glutamine + H2O → L-glutamate + Ammonium  (cytosol)
   Genes: 1221266.3.1571.peg
   Rhea 15892; KEGG R00256; MetaNetX MNXR100030

5. glutamate dehydrogenase (NADP), EC 1.4.1.4
   L-glutamate + H2O + NADP+ ⇌ 2-Oxoglutarate + H+ + NADPH + Ammonium  (cytosol)
   Genes: 1221266.3.1639_8.peg
   MetaNetX MNXR82980

6. 4-aminobutyrate transaminase, EC 2.6.1.19
   4-Aminobutanoate + 2-Oxoglutarate → L-glutamate + Succinic semialdehyde  (cytosol)
   Genes: B762_RS0107105

7. L-Glutamate:NADP+ oxidoreductase (transaminating), EC 1.4.1.13
   2 L-glutamate + NADP+ ⇌ 2-Oxoglutarate + L-glutamine + H+ + NADPH  (cytosol)
   Genes: B762_RS0106610 and B762_RS0106615
   MetaNetX MNXR31609

8. glutamate synthase (NADH2), EC 1.4.1.13
   2-Oxoglutarate + L-glutamine + H+ + NADH → 2 L-glutamate + NAD+  (cytosol)
   Genes: 1221266.3.1280_2.peg or 1221266.3.1281_1.peg
   MetaNetX MNXR31608

9. 1-pyrroline-5-carboxylate dehydrogenase, EC 1.5.1.12
   1-Pyrroline-5-carboxylate + 2 H2O + NAD+ → L-glutamate + H+ + NADH  (cytosol)
   Genes: B762_RS0116330
   MetaNetX MNXR69619

10. 1-pyrroline-5-carboxylate dehydrogenase, EC 1.5.1.12
   L-Glutamate 5-semialdehyde + H2O + NAD+ → L-glutamate + 2 H+ + NADH  (cytosol)
   Genes: B762_RS0116330
   MetaNetX MNXR32297

Genes: B762_RS0107105, 1221266.3.2806.peg, 1221266.3.2918.peg, 1221266.3.132_18.peg, 1221266.3.1639_8.peg, 1221266.3.1571.peg, B762_RS0106610, B762_RS0106615, 1221266.3.212.peg, 1221266.3.975.peg, 1221266.3.1280_2.peg, 1221266.3.1281_1.peg, B762_RS0116330